C_beijerinckii_791 (DriesClose/Validation-PaRMMoSaHN): pyruvate fermentation to ethanol II
Organism: an organism or community that the file does not name
18 reactions and 16 genes.

1. pyruvate:thiamin diphosphate acetaldehydetransferase (decarboxylating), EC 2.2.1.6, 4.1.3.18
   H+ + Pyruvate + TPP → CO2 + 2-Hydroxyethyl-ThPP  (cytosol)
   Genes: HFBJIN_01255 and (HFBJIN_01280 or HFBJIN_13655 or HFBJIN_14085 or HFBJIN_14845)
   KEGG R00014; MetaNetX MNXR102428

2. Ethanol:NAD+ oxidoreductase, EC 1.1.1.1
   NAD + Ethanol ⇌ H+ + NADH + Acetaldehyde  (cytosol)
   Genes: HFBJIN_01535 or HFBJIN_08115
   KEGG R00754; MetaNetX MNXR95725

3. Glycerol:NAD+ oxidoreductase, EC 1.1.1.1
   NAD + Glycerol ⇌ H+ + NADH + D-Glyceraldehyde  (cytosol)
   Genes: HFBJIN_01535 or HFBJIN_08115 or HFBJIN_18060 or HFBJIN_19080
   KEGG R01036; MetaNetX MNXR95709

4. Retinol:NAD+ oxidoreductase, EC 1.1.1.1
   NAD + Retinol ⇌ H+ + NADH + Retinal  (cytosol)
   Genes: HFBJIN_01535 or HFBJIN_08115 or HFBJIN_17920
   KEGG R02124; MetaNetX MNXR103439

5. Propane-1,3-diol:NAD+ 1-oxidoreductase, EC 1.1.1.1
   H+ + NADH + Propanal ⇌ NAD + Optal  (cytosol)
   Genes: HFBJIN_01535 or HFBJIN_08115 or HFBJIN_08875 or HFBJIN_10030 or HFBJIN_11365 or HFBJIN_12605 or HFBJIN_22385 or HFBJIN_23140
   KEGG R02377; MetaNetX MNXR95727

6. Phenylethylalcohol:NAD+ oxidoreductase, EC 1.1.1.1
   NAD + 2-phenylethanol ⇌ H+ + NADH + alpha-Tolualdehyde  (cytosol)
   Genes: HFBJIN_01535 or HFBJIN_08115
   KEGG R02611; MetaNetX MNXR95722

7. 4-Hydroxyphenylethanol:NAD+ oxidoreductase, EC 1.1.1.1
   NAD + Tyrosol ⇌ H+ + NADH + 4-Hydroxyphenylacetaldehyde  (cytosol)
   Genes: HFBJIN_01535 or HFBJIN_08115
   KEGG R04304; MetaNetX MNXR108795

8. rxn03282, EC 1.1.1.1
   NAD + 5beta-Cholestane-3alpha,7alpha,26-triol ⇌ H+ + NADH + 3alpha,7alpha-Dihydroxy-5beta-cholestan-26-al  (cytosol)
   Genes: HFBJIN_01535 or HFBJIN_08115
   KEGG R04805; MetaNetX MNXR109129

9. 3,4-Dihydroxyphenylethyleneglycol:NAD+ oxidoreductase, EC 1.1.1.1
   NAD + 3,4-Dihydroxyphenylethyleneglycol ⇌ H+ + NADH + 3,4-Dihydroxymandelaldehyde  (cytosol)
   Genes: HFBJIN_01535 or HFBJIN_08115
   KEGG R04880; MetaNetX MNXR94833

10. 3-Methylbutanol:NAD(P) oxidoreductase, EC 1.1.1.1
   NAD + Isoamyl alcohol ⇌ H+ + NADH + 3-Methylbutanal  (cytosol)
   Genes: HFBJIN_01535 or HFBJIN_08115
   MetaNetX MNXR95720

11. 1-hydroxymethylnaphthalene:NAD+ oxidoreductase, EC 1.1.1.1
   NAD + 1-Naphthalenemethanol ⇌ H+ + NADH + 1-Naphthaldehyde  (cytosol)
   Genes: HFBJIN_01535 or HFBJIN_08115
   KEGG R06917; MetaNetX MNXR110642

12. (2-naphthyl)methanol:NAD+ oxidoreductase, EC 1.1.1.1
   NAD + (2-Naphthyl)methanol ⇌ H+ + NADH + 2-Naphthaldehyde  (cytosol)
   Genes: HFBJIN_01535 or HFBJIN_08115
   KEGG R06927; MetaNetX MNXR110652

13. Trichloroethanol:NAD+ oxidoreductase, EC 1.1.1.1
   H+ + NADH + Chloral hydrate → H2O + NAD + Trichloroethanol  (cytosol)
   Genes: HFBJIN_01535 or HFBJIN_08115
   KEGG R07105; MetaNetX MNXR110813

14. alcophosphamide:NAD+ oxidoreductase, EC 1.1.1.1
   H+ + NADH + Aldophosphamide ⇌ NAD + Alcophosphamide  (cytosol)
   Genes: HFBJIN_01535 or HFBJIN_08115
   KEGG R08281; MetaNetX MNXR111836

15. 2-phenyl-1,3-propanediol monocarbamate:NAD+ oxidoreductase, EC 1.1.1.1
   NAD + 2-Phenyl-1,3-propanediol monocarbamate ⇌ H+ + NADH + 3-Carbamoyl-2-phenylpropionaldehyde  (cytosol)
   Genes: HFBJIN_01535 or HFBJIN_08115
   KEGG R08306; MetaNetX MNXR111858

16. 4-hydroxy-5-phenyltetrahydro-1,3-oxazin-2-one:NAD+ oxidoreductase, EC 1.1.1.1
   NAD + 4-Hydroxy-5-phenyltetrahydro-1,3-oxazin-2-one ⇌ H+ + NADH + 5-Phenyl-1,3-oxazinane-2,4-dione  (cytosol)
   Genes: HFBJIN_01535 or HFBJIN_08115
   KEGG R08310; MetaNetX MNXR111862

17. trans-3-Chloro-2-propene-1-ol:NAD+ oxidoreductase, EC 1.1.1.1
   NAD + trans-3-Chloro-2-propene-1-ol ⇌ H+ + NADH + 3-Chloroallyl aldehyde  (cytosol)
   Genes: HFBJIN_01535 or HFBJIN_08115
   KEGG R05233; MetaNetX MNXR109409

18. cis-3-Chloro-2-propene-1-ol:NAD+ oxidoreductase, EC 1.1.1.1
   NAD + cis-3-Chloro-2-propene-1-ol ⇌ H+ + NADH + cis-3-Chloroallyl aldehyde  (cytosol)
   Genes: HFBJIN_01535 or HFBJIN_08115
   KEGG R05234; MetaNetX MNXR109410

Genes: HFBJIN_01255, HFBJIN_01280, HFBJIN_13655, HFBJIN_14085, HFBJIN_14845, HFBJIN_01535, HFBJIN_08115, HFBJIN_18060, HFBJIN_19080, HFBJIN_17920, HFBJIN_08875, HFBJIN_10030, HFBJIN_11365, HFBJIN_12605, HFBJIN_22385, HFBJIN_23140